AGORA2 Helicobacter pylori Hp H 24c: Glycerophospholipid metabolism (part 1 of 2)
Organism: Helicobacter pylori Hp H 24c
148 reactions and 35 genes.
Reactions are grouped by the subsystem they have in other AGORA2 strains.

1. S-adenosylhomocysteine nucleosidase (AHCYSNS), EC 3.2.2.9
   S-Adenosyl-L-homocysteine + H2O => Adenine + S-Ribosyl-L-homocysteine  (cytoplasm)

2. 14-methyl-hexa-decanoyl-ACP[acyl-carrier-protein] transferase (AIHPDCOATA), EC 2.3.1.180
   14-methyl-hexa-decanoyl-ACP + CoA <=> acyl carrier protein + fa12coa,Anteiso-C17:0 CoA Anteisoheptadecanoyl-CoA  (cytoplasm)
   Genes: AYS49_RS00825 or WP_001199019.1

3. 2-methylbutanoyl-CoA[acyl-carrier-protein] transferase (2MBCOATA), EC 2.3.1.180
   2-methylbutanoyl-CoA(4-) + acyl carrier protein <=> 2-methylbutanoyl-ACP,2-methylbutyryl-ACP + CoA  (cytoplasm)
   Genes: AYS49_RS00825 or WP_001199019.1

4. 12-methyl-tetra-decanoyl-ACP[acyl-carrier-protein] transferase (AIPDCOATA), EC 2.3.1.180
   12-methyl-tetra-decanoyl-ACP + CoA <=> acyl carrier protein + fa4coa,Anteiso-C15:0 CoA Anteisopentadecanoyl-CoA  (cytoplasm)
   Genes: AYS49_RS00825 or WP_001199019.1

5. 2-methylpropionyl-CoA[acyl-carrier-protein] transferase (IBCOATA), EC 2.3.1.180
   acyl carrier protein + isobutyryl-CoA(4-) <=> 2-methylpropionyl-ACP,isobutyryl-ACP + CoA  (cytoplasm)
   Genes: WP_001199019.1 or AYS49_RS00825

6. 14-methyl-pentadecanoyl-ACP[acyl-carrier-protein] transferase (IHDCOATA), EC 2.3.1.180
   14-methyl-pentadecanoyl-ACP + CoA <=> acyl carrier protein + fa6coa,Iso-C16:0 CoA Isohexadecanoyl-CoA  (cytoplasm)
   Genes: AYS49_RS00825 or WP_001199019.1

7. 15-methyl-hexa-decanoyl-ACP[acyl-carrier-protein] transferase (IHPDCOATA), EC 2.3.1.180
   15-methyl-hexa-decanoyl-ACP + CoA <=> acyl carrier protein + fa11coa, Iso-C17:0 CoA Isoheptadecanoyl-CoA  (cytoplasm)
   Genes: AYS49_RS00825 or WP_001199019.1

8. 13-methyl-tetra-decanoyl-ACP[acyl-carrier-protein] transferase (IPDCOATA), EC 2.3.1.180
   13-methyl-tetra-decanoyl-ACP + CoA <=> acyl carrier protein + fa3coa,Iso-C15:0 CoA Isopentadecanoyl-CoA  (cytoplasm)
   Genes: AYS49_RS00825 or WP_001199019.1

9. 12-methyl-tridecanoyl-ACP[acyl-carrier-protein] transferase (ITDCOATA), EC 2.3.1.180
   12-methyl-tridecanoyl-ACP + CoA <=> acyl carrier protein + fa1coa,Iso-C14:0 CoA Isotetradecanoyl-CoA  (cytoplasm)
   Genes: AYS49_RS00825 or WP_001199019.1

10. 3-methylbutanoyl-CoA[acyl-carrier-protein] transferase (IVCOATA), EC 2.3.1.180
   acyl carrier protein + Isovaleryl-CoA <=> 3-methylbutanoyl-ACP,isovaleryl-ACP + CoA  (cytoplasm)
   Genes: WP_001199019.1 or AYS49_RS00825

11. Malonyl CoAacyl carrier protein S malonyltransferase (MACPMT)
   acyl carrier protein + Malonyl-CoA => CoA + Malonyl-[acyl-carrier protein]  (cytoplasm)
   Genes: AYS49_RS00825 or WP_001199019.1

12. hexadecanoyl-ACP[acyl-carrier-protein] transferase (PMTCOATA), EC 2.3.1.180
   CoA + Palmitoyl-ACP (n-C16:0ACP) <=> acyl carrier protein + Palmitoyl-CoA (n-C16:0CoA)  (cytoplasm)
   Genes: AYS49_RS00825 or WP_001199019.1

13. stearyl-ACP[acyl-carrier-protein] transferase (STCOATA), EC 2.3.1.180
   CoA + Octadecanoyl-ACP (n-C18:0ACP) <=> acyl carrier protein + Stearoyl-CoA (n-C18:0CoA)  (cytoplasm)
   Genes: WP_001199019.1 or AYS49_RS00825

14. tetradecanoyl-ACP[acyl-carrier-protein] transferase (TDCOATA), EC 2.3.1.180
   CoA + Myristoyl-ACP (n-C14:0ACP) <=> acyl carrier protein + Tetradecanoyl-CoA (n-C14:0CoA)  (cytoplasm)
   Genes: AYS49_RS00825 or WP_001199019.1

15. myristoyl-1-acylglycerol-3-phosphate O-acyltransferase (ACOAAGPAT140), EC 2.3.1.51
   1-tetradecanoyl-sn-glycerol 3-phosphate + Tetradecanoyl-CoA (n-C14:0CoA) => CoA + 1,2-ditetradecanoyl-sn-glycerol 3-phosphate  (cytoplasm)
   Genes: WP_000841635.1 or AYS49_RS06875

16. CDP-diacylglycerol synthetase (n-C14:0) (DASYN140), EC 2.7.7.41
   CTP + H+ + 1,2-ditetradecanoyl-sn-glycerol 3-phosphate => CDP-1,2-ditetradecanoylglycerol + Diphosphate  (cytoplasm)
   Genes: AYS49_RS05300 or AYS49_RS01415 or AYS49_RS05270 or WP_000656956.1

17. CDP-Diacylglycerol pyrophostatase (n-C14:0) (CDAPPA140), EC 3.6.1.26
   CDP-1,2-ditetradecanoylglycerol + H2O => CMP + 2 H+ + 1,2-ditetradecanoyl-sn-glycerol 3-phosphate  (cytoplasm)
   Genes: AYS49_RS05530

18. Phosphatidylglycerol synthase (n-C14:0) (PGSA140), EC 2.7.8.5
   CDP-1,2-ditetradecanoylglycerol + Glycerol 3-phosphate => CMP + H+ + Phosphatidylglycerophosphate (ditetradecanoyl, n-C14:0)  (cytoplasm)
   Genes: AYS49_RS02470 or WP_000866197.1

19. phosphatidylglycerol phosphate phosphatase (n-C14:0) (PGPP140), EC 3.1.3.27
   H2O + Phosphatidylglycerophosphate (ditetradecanoyl, n-C14:0) => Phosphatidylglycerol (ditetradecanoyl, n-C14:0) + phosphate  (cytoplasm)
   Genes: AYS49_RS03890 or WP_000357117.1

20. myristoyl-cardiolipin synthase (CLPNS140), EC 2.7.8.-
   2 Phosphatidylglycerol (ditetradecanoyl, n-C14:0) <=> cardiolipin (tetratetradecanoyl, n-C14:0) + Glycerol  (cytoplasm)
   Genes: AYS49_RS01290

21. palmitoyl-cardiolipin synthase (CLPNS160), EC 2.7.8.-
   2 Phosphatidylglycerol (dihexadecanoyl, n-C16:0) <=> cardiolipin (tetrahexadecanoyl, n-C16:0) + Glycerol  (cytoplasm)
   Genes: AYS49_RS01290

22. stearoyl-cardiolipin synthase (CLPNS180), EC 2.7.8.-
   2 Phosphatidylglycerol (dioctadecanoyl, n-C18:0) <=> cardiolipin (tetraoctadecanoyl, n-C18:0) + Glycerol  (cytoplasm)
   Genes: AYS49_RS01290

23. anteisopentadecanoyl-cardiolipin synthase (CLPNSAI15), EC 2.7.8.-
   2 Phosphatidylglycerol (12-methyl-tetradecanoyl, anteiso-C15) <=> cardiolipin (12-methyl-tetradecanoyl, anteiso-C15) + Glycerol  (cytoplasm)
   Genes: AYS49_RS01290

24. anteisoheptadecanoyl-cardiolipin synthase (CLPNSAI17), EC 2.7.8.-
   2 Phosphatidylglycerol (14-methyl-hexadecanoyl, anteiso-C17) <=> cardiolipin (14-methyl-hexadecanoyl, anteiso-C17) + Glycerol  (cytoplasm)
   Genes: AYS49_RS01290

25. isotetradecanoyl-cardiolipin synthase (CLPNSI14), EC 2.7.8.-
   2 Phosphatidylglycerol (12-methyltridecanoyl, iso-C14) <=> cardiolipin (12-methyl-tridecanoyl, iso-C14) + Glycerol  (cytoplasm)
   Genes: AYS49_RS01290

26. isopentadecanoyl-cardiolipin synthase (CLPNSI15), EC 2.7.8.-
   2 Phosphatidylglycerol (13-methyltetradecanoyl, iso-C15) <=> cardiolipin (13-methyl-tetradecanoyl, iso-C15) + Glycerol  (cytoplasm)
   Genes: AYS49_RS01290

27. isohexadecanoyl-cardiolipin synthase (CLPNSI16), EC 2.7.8.-
   2 Phosphatidylglycerol (14-methylpentadecanoyl, iso-C16) <=> cardiolipin (14-methyl-pentadecanoyl, iso-C16) + Glycerol  (cytoplasm)
   Genes: AYS49_RS01290

28. isoheptadecanoyl-cardiolipin synthase (CLPNSI17), EC 2.7.8.-
   2 Phosphatidylglycerol (15-methyl-hexadecanoyl, iso-C17) <=> cardiolipin (15-methyl-hexadecanoyl, iso-C17) + Glycerol  (cytoplasm)
   Genes: AYS49_RS01290

29. Phosphatidylserine syntase (n-C14:0) (PSSA140), EC 2.7.8.8
   CDP-1,2-ditetradecanoylglycerol + L-serine => CMP + H+ + phosphatidylserine (ditetradecanoyl, n-C14:0)  (cytoplasm)
   Genes: AYS49_RS02200 or WP_001122196.1

30. Phosphatidylserine decarboxylase (n-C14:0) (PSD140), EC 4.1.1.65
   H+ + phosphatidylserine (ditetradecanoyl, n-C14:0) => CO2 + phosphatidylethanolamine (ditetradecanoyl, n-C14:0)  (cytoplasm)
   Genes: WP_000226171.1

31. stearoyl-1-acylglycerol-3-phosphate O-acyltransferase (ACOAAGPAT180), EC 2.3.1.51
   1-octadecanoyl-sn-glycerol 3-phosphate + Stearoyl-CoA (n-C18:0CoA) => CoA + 1,2-dioctadecanoyl-sn-glycerol 3-phosphate  (cytoplasm)
   Genes: WP_000841635.1 or AYS49_RS06875

32. CDP-diacylglycerol synthetase (n-C18:0) (DASYN180), EC 2.7.7.41
   CTP + H+ + 1,2-dioctadecanoyl-sn-glycerol 3-phosphate => CDP-1,2-dioctadecanoylglycerol + Diphosphate  (cytoplasm)
   Genes: AYS49_RS01415 or AYS49_RS05300 or AYS49_RS05270 or WP_000656956.1

33. CDP-Diacylglycerol pyrophostatase (n-C18:0) (CDAPPA180), EC 3.6.1.26
   CDP-1,2-dioctadecanoylglycerol + H2O => CMP + 2 H+ + 1,2-dioctadecanoyl-sn-glycerol 3-phosphate  (cytoplasm)
   Genes: AYS49_RS05530

34. Phosphatidylglycerol synthase (n-C18:0) (PGSA180), EC 2.7.8.5
   CDP-1,2-dioctadecanoylglycerol + Glycerol 3-phosphate => CMP + H+ + Phosphatidylglycerophosphate (dioctadecanoyl, n-C18:0)  (cytoplasm)
   Genes: AYS49_RS02470 or WP_000866197.1

35. phosphatidylglycerol phosphate phosphatase (n-C18:0) (PGPP180), EC 3.1.3.27
   H2O + Phosphatidylglycerophosphate (dioctadecanoyl, n-C18:0) => Phosphatidylglycerol (dioctadecanoyl, n-C18:0) + phosphate  (cytoplasm)
   Genes: WP_000357117.1 or AYS49_RS03890

36. Phosphatidylserine syntase (n-C18:0) (PSSA180), EC 2.7.8.8
   CDP-1,2-dioctadecanoylglycerol + L-serine => CMP + H+ + phosphatidylserine (dioctadecanoyl, n-C18:0)  (cytoplasm)
   Genes: AYS49_RS02200 or WP_001122196.1

37. Phosphatidylserine decarboxylase (n-C18:0) (PSD180), EC 4.1.1.65
   H+ + phosphatidylserine (dioctadecanoyl, n-C18:0) => CO2 + phosphatidylethanolamine (dioctadecanoyl, n-C18:0)  (cytoplasm)
   Genes: WP_000226171.1

38. palmitoyl-1-acylglycerol-3-phosphate O-acyltransferase (ACOAAGPAT160), EC 2.3.1.51
   1-hexadecanoyl-sn-glycerol 3-phosphate + Palmitoyl-CoA (n-C16:0CoA) => CoA + 1,2-dihexadecanoyl-sn-glycerol 3-phosphate  (cytoplasm)
   Genes: WP_000841635.1 or AYS49_RS06875

39. CDP-diacylglycerol synthetase (n-C16:0) (DASYN160), EC 2.7.7.41
   CTP + H+ + 1,2-dihexadecanoyl-sn-glycerol 3-phosphate => CDP-1,2-dihexadecanoylglycerol + Diphosphate  (cytoplasm)
   Genes: AYS49_RS05300 or AYS49_RS01415 or AYS49_RS05270 or WP_000656956.1

40. CDP-Diacylglycerol pyrophostatase (n-C16:0) (CDAPPA160), EC 3.6.1.26
   CDP-1,2-dihexadecanoylglycerol + H2O => CMP + 2 H+ + 1,2-dihexadecanoyl-sn-glycerol 3-phosphate  (cytoplasm)
   Genes: AYS49_RS05530

41. Phosphatidylglycerol synthase (n-C16:0) (PGSA160), EC 2.7.8.5
   CDP-1,2-dihexadecanoylglycerol + Glycerol 3-phosphate => CMP + H+ + Phosphatidylglycerophosphate (dihexadecanoyl, n-C16:0)  (cytoplasm)
   Genes: WP_000866197.1 or AYS49_RS02470

42. phosphatidylglycerol phosphate phosphatase (n-C16:0) (PGPP160), EC 3.1.3.27
   H2O + Phosphatidylglycerophosphate (dihexadecanoyl, n-C16:0) => Phosphatidylglycerol (dihexadecanoyl, n-C16:0) + phosphate  (cytoplasm)
   Genes: AYS49_RS03890 or WP_000357117.1

43. Phosphatidylserine syntase (n-C16:0) (PSSA160), EC 2.7.8.8
   CDP-1,2-dihexadecanoylglycerol + L-serine => CMP + H+ + phosphatidylserine (dihexadecanoyl, n-C16:0)  (cytoplasm)
   Genes: WP_001122196.1 or AYS49_RS02200

44. Phosphatidylserine decarboxylase (n-C16:0) (PSD160), EC 4.1.1.65
   H+ + phosphatidylserine (dihexadecanoyl, n-C16:0) => CO2 + phosphatidylethanolamine (dihexadecanoyl, n-C16:0)  (cytoplasm)
   Genes: WP_000226171.1

45. isotetradecanoyl-1-acylglycerol-3-phosphate O-acyltransferase (ACOAAGPATI14), EC 2.3.1.51
   1-isotetradecanoyl-sn-glycerol 3-phosphate (12-methyl-tridecanoyl, iso-C14) + fa1coa,Iso-C14:0 CoA Isotetradecanoyl-CoA => CoA + H+ + 1,2-diisotetradecanoyl-sn-glycerol 3-phosphate (12-methyl-tridecanoyl, iso-C14)  (cytoplasm)
   Genes: WP_000841635.1 or AYS49_RS06875

46. isotetradecanoyl-phosphatidate cytidylyltransferase (DASYNI14), EC 2.7.7.41
   CTP + H+ + 1,2-diisotetradecanoyl-sn-glycerol 3-phosphate (12-methyl-tridecanoyl, iso-C14) => CDP-1,2-diisotetradecanoylglycerol (12-methyl-tridecanoyl, iso-C14) + Diphosphate  (cytoplasm)
   Genes: WP_000656956.1 or AYS49_RS05270 or AYS49_RS05300 or AYS49_RS01415

47. isotetradecanoyl-CDPdiacylglycerolsn-glycerol-3-phosphate 3-phosphatidyltransferase (PGSAI14), EC 2.7.8.5
   CDP-1,2-diisotetradecanoylglycerol (12-methyl-tridecanoyl, iso-C14) + Glycerol 3-phosphate => CMP + H+ + Phosphatidylglycerophosphate (12-methyltridecanoyl, iso-C14)  (cytoplasm)
   Genes: AYS49_RS02470 or WP_000866197.1

48. isotetradecanoyl-Phosphatidylglycerophosphate phosphohydrolase (PGPPI14), EC 3.1.3.27
   H2O + Phosphatidylglycerophosphate (12-methyltridecanoyl, iso-C14) => Phosphatidylglycerol (12-methyltridecanoyl, iso-C14) + phosphate  (cytoplasm)
   Genes: WP_000357117.1 or AYS49_RS03890

49. isotetradecanoyl-CDPdiacylglycerol-serine O-phosphatidyltransferase (PSSAI14), EC 2.7.8.8
   CDP-1,2-diisotetradecanoylglycerol (12-methyl-tridecanoyl, iso-C14) + L-serine => CMP + H+ + Phosphatidylserine (12-methyl-tridecanoyl, iso-C14)  (cytoplasm)
   Genes: WP_001122196.1 or AYS49_RS02200

50. isotetradecanoyl-phosphatidylserine decarboxylase (PSDI14), EC 4.1.1.65
   H+ + Phosphatidylserine (12-methyl-tridecanoyl, iso-C14) => CO2 + Phosphatidylethanolamine (12-methyl-tridecanoyl, iso-C14)  (cytoplasm)
   Genes: WP_000226171.1

51. isotetradecanoyl-glycerol-3-phosphate O-acyltransferase (G3PATI14), EC 2.3.1.15
   Glycerol 3-phosphate + H+ + fa1coa,Iso-C14:0 CoA Isotetradecanoyl-CoA => 1-isotetradecanoyl-sn-glycerol 3-phosphate (12-methyl-tridecanoyl, iso-C14) + CoA  (cytoplasm)
   Genes: WP_001879001.1 or (AYS49_RS07750 and AYS49_RS01345)

52. isopentadecanoyl-1-acylglycerol-3-phosphate O-acyltransferase (ACOAAGPATI15), EC 2.3.1.51
   1-isopentadecanoyl-sn-glycerol 3-phosphate (13-methyl-tetradecanoyl, iso-C15) + fa3coa,Iso-C15:0 CoA Isopentadecanoyl-CoA => CoA + H+ + 1,2-diisopentadecanoyl-sn-glycerol 3-phosphate (13-methyl-tetradecanoyl, iso-C15)  (cytoplasm)
   Genes: AYS49_RS06875 or WP_000841635.1

53. isopentadecanoyl-phosphatidate cytidylyltransferase (DASYNI15), EC 2.7.7.41
   CTP + H+ + 1,2-diisopentadecanoyl-sn-glycerol 3-phosphate (13-methyl-tetradecanoyl, iso-C15) => CDP-1,2-diisopentadecanoylglycerol (13-methyl-tetradecanoyl, iso-C15) + Diphosphate  (cytoplasm)
   Genes: AYS49_RS05270 or AYS49_RS05300 or AYS49_RS01415 or WP_000656956.1

54. isopentadecanoyl-CDPdiacylglycerolsn-glycerol-3-phosphate 3-phosphatidyltransferase (PGSAI15), EC 2.7.8.5
   CDP-1,2-diisopentadecanoylglycerol (13-methyl-tetradecanoyl, iso-C15) + Glycerol 3-phosphate => CMP + H+ + Phosphatidylglycerophosphate (13-methyltetradecanoyl, iso-C15)  (cytoplasm)
   Genes: WP_000866197.1 or AYS49_RS02470

55. isopentadecanoyl-Phosphatidylglycerophosphate phosphohydrolase (PGPPI15), EC 3.1.3.27
   H2O + Phosphatidylglycerophosphate (13-methyltetradecanoyl, iso-C15) => Phosphatidylglycerol (13-methyltetradecanoyl, iso-C15) + phosphate  (cytoplasm)
   Genes: WP_000357117.1 or AYS49_RS03890

56. isopentadecanoyl-CDPdiacylglycerol-serine O-phosphatidyltransferase (PSSAI15), EC 2.7.8.8
   CDP-1,2-diisopentadecanoylglycerol (13-methyl-tetradecanoyl, iso-C15) + L-serine => CMP + H+ + Phosphatidylserine (13-methyl-tetradecanoyl, iso-C15)  (cytoplasm)
   Genes: WP_001122196.1 or AYS49_RS02200

57. isopentadecanoyl-phosphatidylserine decarboxylase (PSDI15), EC 4.1.1.65
   H+ + Phosphatidylserine (13-methyl-tetradecanoyl, iso-C15) => CO2 + Phosphatidylethanolamine (13-methyl-tetradecanoyl, iso-C15)  (cytoplasm)
   Genes: WP_000226171.1

58. isopentadecanoyl-glycerol-3-phosphate O-acyltransferase (G3PATI15), EC 2.3.1.15
   Glycerol 3-phosphate + H+ + fa3coa,Iso-C15:0 CoA Isopentadecanoyl-CoA => 1-isopentadecanoyl-sn-glycerol 3-phosphate (13-methyl-tetradecanoyl, iso-C15) + CoA  (cytoplasm)
   Genes: WP_001879001.1 or (AYS49_RS07750 and AYS49_RS01345)

59. isoheptadecanoyl-1-acylglycerol-3-phosphate O-acyltransferase (ACOAAGPATI17), EC 2.3.1.51
   1-isoheptadecanoyl-sn-glycerol 3-phosphate (15-methyl-hexadecanoyl, iso-C17) + fa11coa, Iso-C17:0 CoA Isoheptadecanoyl-CoA => CoA + 1,2-diisoheptadecanoyl-sn-glycerol 3-phosphate (15-methyl-hexadecanoyl, iso-C17)  (cytoplasm)
   Genes: WP_000841635.1 or AYS49_RS06875

60. isoheptadecanoyl-phosphatidate cytidylyltransferase (DASYNI17), EC 2.7.7.41
   CTP + H+ + 1,2-diisoheptadecanoyl-sn-glycerol 3-phosphate (15-methyl-hexadecanoyl, iso-C17) => CDP-1,2-diisoheptadecanoylglycerol (15-methyl-hexadecanoyl, iso-C17) + Diphosphate  (cytoplasm)
   Genes: WP_000656956.1 or AYS49_RS05300 or AYS49_RS01415 or AYS49_RS05270

61. isoheptadecanoyl-CDPdiacylglycerolsn-glycerol-3-phosphate 3-phosphatidyltransferase (PGSAI17), EC 2.7.8.5
   CDP-1,2-diisoheptadecanoylglycerol (15-methyl-hexadecanoyl, iso-C17) + Glycerol 3-phosphate => CMP + H+ + Phosphatidylglycerophosphate (15-methyl-hexadecanoyl, iso-C17)  (cytoplasm)
   Genes: AYS49_RS02470 or WP_000866197.1

62. isoheptadecanoyl-Phosphatidylglycerophosphate phosphohydrolase (PGPPI17), EC 3.1.3.27
   H2O + Phosphatidylglycerophosphate (15-methyl-hexadecanoyl, iso-C17) => Phosphatidylglycerol (15-methyl-hexadecanoyl, iso-C17) + phosphate  (cytoplasm)
   Genes: WP_000357117.1 or AYS49_RS03890

63. isoheptadecanoyl-CDPdiacylglycerol-serine O-phosphatidyltransferase (PSSAI17), EC 2.7.8.8
   CDP-1,2-diisoheptadecanoylglycerol (15-methyl-hexadecanoyl, iso-C17) + L-serine => CMP + H+ + Phosphatidylserine (15-methyl-hexadecanoyl, iso-C17)  (cytoplasm)
   Genes: AYS49_RS02200 or WP_001122196.1

64. isoheptadecanoyl-phosphatidylserine decarboxylase (PSDI17), EC 4.1.1.65
   H+ + Phosphatidylserine (15-methyl-hexadecanoyl, iso-C17) => CO2 + Phosphatidylethanolamine (15-methyl-hexadecanoyl, iso-C17)  (cytoplasm)
   Genes: WP_000226171.1

65. isoheptadecanoyl-glycerol-3-phosphate O-acyltransferase (G3PATI17), EC 2.3.1.15
   Glycerol 3-phosphate + fa11coa, Iso-C17:0 CoA Isoheptadecanoyl-CoA => 1-isoheptadecanoyl-sn-glycerol 3-phosphate (15-methyl-hexadecanoyl, iso-C17) + CoA  (cytoplasm)
   Genes: WP_001879001.1 or (AYS49_RS07750 and AYS49_RS01345)

66. isohexadecanoyl-1-acylglycerol-3-phosphate O-acyltransferase (ACOAAGPATI16), EC 2.3.1.51
   1-isohexadecanoyl-sn-glycerol 3-phosphate (14-methyl-pentadecanoyl, iso-C16) + fa6coa,Iso-C16:0 CoA Isohexadecanoyl-CoA => CoA + H+ + 1,2-diisohexadecanoyl-sn-glycerol 3-phosphate (14-methyl-pentadecanoyl, iso-C16)  (cytoplasm)
   Genes: AYS49_RS06875 or WP_000841635.1

67. isohexadecanoyl-phosphatidate cytidylyltransferase (DASYNI16), EC 2.7.7.41
   CTP + H+ + 1,2-diisohexadecanoyl-sn-glycerol 3-phosphate (14-methyl-pentadecanoyl, iso-C16) => CDP-1,2-diisohexadecanoylglycerol (14-methyl-pentadecanoyl, iso-C16) + Diphosphate  (cytoplasm)
   Genes: WP_000656956.1 or AYS49_RS01415 or AYS49_RS05300 or AYS49_RS05270

68. isohexadecanoyl-CDPdiacylglycerolsn-glycerol-3-phosphate 3-phosphatidyltransferase (PGSAI16), EC 2.7.8.5
   CDP-1,2-diisohexadecanoylglycerol (14-methyl-pentadecanoyl, iso-C16) + Glycerol 3-phosphate => CMP + H+ + Phosphatidylglycerophosphate (14-methylpentadecanoyl, iso-C16)  (cytoplasm)
   Genes: AYS49_RS02470 or WP_000866197.1

69. isohexadecanoyl-Phosphatidylglycerophosphate phosphohydrolase (PGPPI16), EC 3.1.3.27
   H2O + Phosphatidylglycerophosphate (14-methylpentadecanoyl, iso-C16) => Phosphatidylglycerol (14-methylpentadecanoyl, iso-C16) + phosphate  (cytoplasm)
   Genes: AYS49_RS03890 or WP_000357117.1

70. isohexadecanoyl-CDPdiacylglycerol-serine O-phosphatidyltransferase (PSSAI16), EC 2.7.8.8
   CDP-1,2-diisohexadecanoylglycerol (14-methyl-pentadecanoyl, iso-C16) + L-serine => CMP + H+ + Phosphatidylserine (14-methyl-pentadecanoyl, iso-C16)  (cytoplasm)
   Genes: AYS49_RS02200 or WP_001122196.1

71. isohexadecanoyl-phosphatidylserine decarboxylase (PSDI16), EC 4.1.1.65
   H+ + Phosphatidylserine (14-methyl-pentadecanoyl, iso-C16) => CO2 + Phosphatidylethanolamine (14-methyl-pentadecanoyl, iso-C16)  (cytoplasm)
   Genes: WP_000226171.1

72. isohexadecanoyl-glycerol-3-phosphate O-acyltransferase (G3PATI16), EC 2.3.1.15
   Glycerol 3-phosphate + H+ + fa6coa,Iso-C16:0 CoA Isohexadecanoyl-CoA => 1-isohexadecanoyl-sn-glycerol 3-phosphate (14-methyl-pentadecanoyl, iso-C16) + CoA  (cytoplasm)
   Genes: WP_001879001.1 or (AYS49_RS01345 and AYS49_RS07750)

73. anteisopentadecanoyl-1-acylglycerol-3-phosphate O-acyltransferase (ACOAAGPATAI15), EC 2.3.1.51
   1-anteisopentadecanoyl-sn-glycerol 3-phosphate (12-methyl-tetradecanoyl, anteiso-C15) + fa4coa,Anteiso-C15:0 CoA Anteisopentadecanoyl-CoA => CoA + H+ + 1,2-dianteisopentadecanoyl-sn-glycerol 3-phosphate (12-methyl-tetradecanoyl, anteiso-C15)  (cytoplasm)
   Genes: AYS49_RS06875 or WP_000841635.1